4-coumarate degradation (anaerobic) in an organism or community that the file does not name
Subsystem of Oscillatoria-nigro-viridis (paromita98/RECONSTRUCTION-OF-GENOME-SCALE-METABOLIC-MODEL), a genome-scale metabolic model of an organism or community that the file does not name. It holds 9 reactions and 1 gene.

reaction | equation | compartment | EC | gene rule | PMID
4-Hydroxybenzoate:CoA ligase (AMP-forming) | ATP + CoA + 4-Hydroxybenzoate → PPi + AMP + 4-Hydroxybenzoyl-CoA | cytosol | 6.2.1.27 | - | -
4-Coumarate:CoA ligase (AMP-forming) | ATP + CoA + 4-Coumarate → PPi + H+ + AMP + 4-Coumaroyl-CoA | cytosol | 6.2.1.12 | NC_019729_1_6432846_6430240 | -
Caffeate:CoA ligase (AMP-forming) | ATP + CoA + Caffeate → PPi + H+ + AMP + Caffeoyl-CoA | cytosol | 6.2.1.12 | NC_019729_1_6432846_6430240 | -
Ferulate:CoA ligase (AMP-forming) | ATP + CoA + Ferulate → PPi + H+ + AMP + Feruloyl-CoA | cytosol | 6.2.1.12 | NC_019729_1_6432846_6430240 | -
Sinapate:CoA ligase (AMP-forming) | ATP + CoA + Sinapate → PPi + H+ + AMP + Sinapoyl-CoA | cytosol | 6.2.1.12 | NC_019729_1_6432846_6430240 | -
trans-Cinnamate:CoA ligase (AMP-forming) | ATP + CoA + (E)-Cinnamate → PPi + H+ + AMP + Cinnamoyl-CoA | cytosol | 6.2.1.12 | NC_019729_1_6432846_6430240 | -
vanillin:NAD oxidoreductase | H2O + NAD + Vanillin → 2 H+ + NADH + Vanillate | cytosol | 1.2.1.67 | - | -
4-coumarate:CoA ligase (AMP-forming) | ATP + CoA + 5-Hydroxyferulate → PPi + AMP + 5-Hydroxyferuloyl-CoA | cytosol | 6.2.1.12 | NC_019729_1_6432846_6430240 | -
Vanillin: NAD oxidoreductase (34dhbald) | H2O + NAD + Protocatechualdehyde ⇌ H+ + NADH + Protocatechuate | cytosol | 1.2.1.67 | - | -